De Novo Triacylglycerol Biosynthesis TG(22:0/22:2(13Z,16Z)/20:2(11Z,14Z)) (SMP0036303, PW037205)

Organism: Homo sapiens
Category: Metabolic

Description:
A triglyceride (TG, triacylglycerol, TAG, or triacylglyceride) is an ester derived from glycerol and three fatty acids. Triglycerides are the main constituents of body fat in humans and other animals, as well as vegetable fat. They are also present in the blood to enable the bidirectional transference of adipose fat and blood glucose from the liver, and are a major component of human skin oils. (Wikipedia) De novo biosynthesis of triglycerides is also known as the phosphatidic acid pathway, and it is mainly associated with the liver and adipose tissue. All membrane-localized enzymes are coloured dark green in the image. First, dihydroxyacetone phosphate (or glycerone phosphate) from glycolysis is used by the cytosolic enzyme glycerol-3-phosphate dehydrogenase [NAD(+)] to synthesize sn-glycerol 3-phosphate. Second, the mitochondrial outer membrane enzyme glycerol-3-phosphate acyltransferase esterifies an acyl-group to the sn-1 position of sn-glycerol 3-phosphate to form 1-acyl-sn-glycerol 3-phosphate (lysophosphatidic acid or LPA). The next three steps are localized to the endoplasmic reticulum membrane. The enzyme 1-acyl-sn-glycerol-3-phosphate acyltransferase converts LPA into phosphatidic acid (1,2-diacyl-sn-glycerol 3-phosphate) by esterifying an acyl-group to the sn-2 position of the glycerol backbone. Next, magnesium-dependent phosphatidate phosphatase catalyzes the conversion of phosphatidic acid into diacylglycerol. Last, the enzyme diacylglycerol O-acyltransferase synthesizes triacylglycerol from diacylglycerol and a fatty acyl-CoA.

Proteins:
Glycerol-3-phosphate acyltransferase 1, mitochondrial (GPAM, Q9HCL2); Glycerol-3-phosphate dehydrogenase [NAD(+)], cytoplasmic (GPD1, P21695); 1-acyl-sn-glycerol-3-phosphate acyltransferase alpha (AGPAT1, Q99943); Diacylglycerol O-acyltransferase 1 (DGAT1, O75907); Phosphatidate phosphatase LPIN1 (LPIN1, Q14693)

Metabolites:
Coenzyme A; DG(22:0/22:2(13Z,16Z)/0:0); Dihydroxyacetone phosphate; Docosadienoyl-CoA; Docosanoyl-CoA; Eicosadienoyl-CoA; Glycerol 3-phosphate; Hydrogen Ion; LPA(22:0/0:0); NAD; NADH; PA(22:0/22:2(13Z,16Z)); Phosphate; TG(22:0/22:2(13Z,16Z)/20:2(11Z,14Z)); Water

Steps:
1. NADH + Dihydroxyacetone phosphate + Hydrogen Ion => NAD + Glycerol 3-phosphate; enzyme: Glycerol-3-phosphate dehydrogenase [NAD(+)], cytoplasmic (GPD1)
2. Docosanoyl-CoA + Glycerol 3-phosphate => Coenzyme A + LPA(22:0/0:0); enzyme: Glycerol-3-phosphate acyltransferase 1, mitochondrial (GPAM)
3. Docosadienoyl-CoA + LPA(22:0/0:0) => Coenzyme A + PA(22:0/22:2(13Z,16Z)); enzyme: 1-acyl-sn-glycerol-3-phosphate acyltransferase alpha (AGPAT1)
4. PA(22:0/22:2(13Z,16Z)) + Water => DG(22:0/22:2(13Z,16Z)/0:0) + Phosphate; enzyme: Phosphatidate phosphatase LPIN1 (LPIN1)
5. DG(22:0/22:2(13Z,16Z)/0:0) + Eicosadienoyl-CoA => TG(22:0/22:2(13Z,16Z)/20:2(11Z,14Z)) + Coenzyme A; enzyme: Diacylglycerol O-acyltransferase 1 (DGAT1)

Linked pathways:
Glycolysis via Dihydroxyacetone phosphate

References:
PMID 18238778, PMID 21873652, PMID 16214399, PMID 8944226, PMID 24549054, PMID 7772607, PMID 14702039, PMID 17974005